One subsystem of AGORA2 Enterococcus faecalis T7, a genome-scale metabolic model of Enterococcus faecalis T7, version 2.01: 7 reactions and 11 genes.

- H2O + Lactose → D-Galactose + D-glucose in the cytosol. b-galactosidase (EC 3.2.1.23), encoded by WUE_RS14360.
- ATP + D-Galactose → ADP + D-galactopyranose 1-phosphate + H+ in the cytosol. Galactokinase (EC 2.7.1.6), encoded by WUE_RS11135.
- D-galactopyranose 1-phosphate + H+ + UTP ⇌ Diphosphate + UDP-D-galactose(2-) in the cytosol. Galactose-1-Phosphate Uridylyltransferase (EC 2.7.7.10, 2.7.7.64), encoded by WUE_RS11145 or WUE_RS17985.
- UDPglucose ⇌ UDP-D-galactose(2-) in the cytosol. UDPglucose 4-Epimerase (EC 5.1.3.2), encoded by WUE_RS15655 or WUE_RS08685 or WUE_RS11140 or WUE_RS17990.
- D-galactopyranose 1-phosphate + UDPglucose ⇌ D-Glucose 1-phosphate + UDP-D-galactose(2-) in the cytosol. UDPglucose-Hexose-1-Phosphate Uridylyltransferase (EC 2.7.7.12), no gene assigned.
- D-Glucose 1-phosphate + H+ + UTP ⇌ Diphosphate + UDPglucose in the cytosol. UTP-Glucose-1-Phosphate Uridylyltransferase (EC 2.7.7.9), encoded by WUE_RS14085.
- D-Tagatose 1,6-biphosphate ⇌ Dihydroxyacetone phosphate + Glyceraldehyde 3-phosphate in the cytosol. Tagatose-bisphosphate aldolase (EC 4.1.2.40), encoded by WUE_RS14370 or WUE_RS09235.

Subsystem: Galactose metabolism